One subsystem of KBase model GCF_000085865.1, a genome-scale metabolic model of Metamycoplasma hominis ATCC 23114: 13 reactions.
The model file names no subsystems; reactions are grouped by the subsystem or pathway that their identifiers have in BiGG, VMH, KEGG or MetaCyc, so a group may be only a fragment of its pathway.

1. 1-Deoxy-D-xylulose-5-phosphate isomeroreductase, EC 1.1.1.267
   NADPH + H+ + 1-deoxy-D-xylulose5-phosphate → NADP + 2-C-methyl-D-erythritol4-phosphate  (cytosol)
   KEGG R05688

2. CTP: 2-C-Methyl-D-erythritol 4-phosphate cytidylyltransferase, EC 2.7.7.60
   CTP + 2-C-methyl-D-erythritol4-phosphate → PPi + 4--cytidine5-diphospho-2-C-methyl-D-erythritol  (cytosol)
   KEGG R05633

3. ATP:4-(Cytidine 5'-diphospho)-2-C-methyl-D-erythritol 2-phosphotransferase, EC 2.7.1.148
   ATP + 4--cytidine5-diphospho-2-C-methyl-D-erythritol → ADP + H+ + 2-phospho-4--cytidine5-diphospho-2-C-methyl-D-erythritol  (cytosol)
   KEGG R05634

4. 2-Phospho-4-(cytidine 5'-diphospho)-2-C-methyl-D-erythritol CMP-lyase (cyclizing), EC 4.6.1.12
   2-phospho-4--cytidine5-diphospho-2-C-methyl-D-erythritol → CMP + 2-C-methyl-D-erythritol2-4-cyclodiphosphate  (cytosol)
   KEGG R05637

5. (R)-Mevalonate:NADP+ oxidoreductase (CoA acylating), EC 1.1.1.34
   2 NADPH + 2 H+ + HMG-CoA → 2 NADP + CoA + Mevalonic acid  (cytosol)
   KEGG R02082

6. ATP:(R)-mevalonate 5-phosphotransferase, EC 2.7.1.36
   ATP + Mevalonic acid → ADP + H+ + 5-phosphomevalonate  (cytosol)
   KEGG R02245

7. ATP:(R)-5-phosphomevalonate phosphotransferase, EC 2.7.4.2
   ATP + H+ + 5-phosphomevalonate → ADP + 5-diphosphomevalonate  (cytosol)
   KEGG R03245

8. ATP:(R)-5-diphosphomevalonate carboxy-lyase (adding ATP; isopentenyl-diphosphate-forming), EC 4.1.1.33
   ATP + 5-diphosphomevalonate → ADP + Phosphate + CO2 + Isopentenyldiphosphate  (cytosol)
   KEGG R01121

9. Undecaprenyl diphosphate synthase, EC 2.5.1.31
   8 Isopentenyldiphosphate + Farnesyldiphosphate → 8 PPi + 8 H+ + Bactoprenyl diphosphate  (cytosol)

10. (2E,6E)-farnesyl-diphosphate:isopentenyl-diphosphate farnesyltranstransferase (adding 3 isopentenyl units), EC 2.5.1.83
   3 Isopentenyldiphosphate + Farnesyldiphosphate → 3 PPi + 3 H+ + all-trans-Hexaprenyl diphosphate  (cytosol)
   KEGG R09245

11. Dimethylallyl-diphosphate:isopentenyl-diphosphate, EC 2.5.1.1
   Isopentenyldiphosphate + DMAPP → PPi + H+ + Geranyldiphosphate  (cytosol)
   KEGG R01658

12. Geranyl-diphosphate:isopentenyl-diphosphate geranyltrans-transferase, EC 2.5.1.10
   Isopentenyldiphosphate + Geranyldiphosphate → PPi + H+ + Farnesyldiphosphate  (cytosol)
   KEGG R02003

13. dimethyallyl diphosphate:NADP+ oxidoreductase, EC 1.17.1.2
   NADPH + H+ + 1-Hydroxy-2-methyl-2-butenyl 4-diphosphate → H2O + NADP + DMAPP  (cytosol)
   KEGG R07219

Subsystem: Terpenoid backbone biosynthesis